Pathway: Chloroalkane and chloroalkene degradation - Streptococcus dysgalactiae subsp. equisimilis ATCC 12394
KEGG pathway sdg00625
Organism: Streptococcus dysgalactiae subsp. equisimilis ATCC 12394 (Prokaryotes > Bacteria > Bacilli > Streptococcus)
Derived from the reference map by orthology, which does not show that the pathway is active here.
Class: Metabolism > Xenobiotics biodegradation and metabolism

Reactions:
* trans-3-Chloro-2-propene-1-ol => trans-3-Chloroallyl aldehyde. trans-3-Chloro-2-propene-1-ol + NAD+ <=> trans-3-Chloroallyl aldehyde + NADH + H+ (R05233, EC 1.1.1.1). Catalysed by acetaldehyde dehydrogenase / alcohol dehydrogenase: SDE12394_00225, SDE12394_10010; alcohol dehydrogenase, propanol-preferring: SDE12394_00230.
* cis-3-Chloro-2-propene-1-ol => cis-3-Chloroallyl aldehyde. cis-3-Chloro-2-propene-1-ol + NAD+ <=> cis-3-Chloroallyl aldehyde + NADH + H+ (R05234, EC 1.1.1.1). Catalysed by acetaldehyde dehydrogenase / alcohol dehydrogenase: SDE12394_00225, SDE12394_10010; alcohol dehydrogenase, propanol-preferring: SDE12394_00230.
